One subsystem of SRR9221952.asm1 (Gibbons-Lab/2021_microbiome_course_data), a genome-scale metabolic model of an organism or community that the file does not name: 7 reactions and 6 genes.
The model file names no subsystems; reactions are grouped by the subsystem or pathway that their identifiers have in BiGG, VMH, KEGG or MetaCyc, so a group may be only a fragment of its pathway.

1. ALAS
   Glycine + H+ + Succinyl-CoA <=> 5-Amino-4-oxopentanoate + CO2 + CoA  (cytosol)

2. CHOLD3
   Choline + NADP+ => Betaine aldehyde + H+ + NADPH  (cytosol)
   Genes: k141_396_33 or k141_962_59

3. Betaine-aldehyde dehydrogenase, EC 1.2.1.8
   Betaine aldehyde + H2O + NAD+ => Glycine betaine + 2 H+ + NADH  (cytosol)
   Genes: k141_920_44

4. SERDA
   L-Serine => 2-aminoprop-2-enoate + H2O + H+  (cytosol)
   Genes: k141_1273_19

5. APDH
   2-aminoprop-2-enoate + H2O + H+ => Ammonium + Pyruvate  (cytosol)

6. Serine racemase, EC 5.1.1.10, 5.1.1.18
   L-Serine <=> D-Serine  (cytosol)
   Genes: k141_1381_24

7. L-serine ammonia-lyase, EC 4.3.1.15, 4.3.1.17, 4.3.1.19
   L-Serine => H+ + Ammonia + Pyruvate  (cytosol)
   Genes: k141_1368_16

Subsystem: Glycine, serine and threonine metabolism